ER (cumbof/muODE): pyruvate fermentation to butanol II (engineered)
Organism: an organism or community that the file does not name
43 reactions and 7 genes.

1. Succinyl-CoA:acetyl-CoA C-acyltransferase (rxn00598_c0), EC 2.3.1.16, 2.3.1.9
   CoA + 3-Oxoadipyl-CoA -> Acetyl-CoA + Succinyl-CoA  (cytosol)
   Genes: CP001107_1_636

2. Acetyl-CoA:acetyl-CoA C-acetyltransferase (rxn00178_c0), EC 2.3.1.16, 2.3.1.9
   2 Acetyl-CoA <-> CoA + Acetoacetyl-CoA  (cytosol)
   Genes: CP001107_1_636

3. (S)-3-Hydroxybutanoyl-CoA:NAD+ oxidoreductase (rxn01451_c0), EC 1.1.1.35
   NAD + (S)-3-Hydroxybutyryl-CoA <-> H+ + NADH + Acetoacetyl-CoA  (cytosol)
   Genes: CP001107_1_637

4. acetyl-CoA:propanoyl-CoA 2-C-acetyltransferase (rxn00676_c0), EC 2.3.1.16, 2.3.1.9
   Acetyl-CoA + Propionyl-CoA <-> CoA + 2-Methylacetoacetyl-CoA  (cytosol)
   Genes: CP001107_1_636

5. butanoyl-CoA:acetyl-CoA C-butanoyltransferase (rxn00874_c0), EC 2.3.1.16, 2.3.1.9
   Acetyl-CoA + Butyryl-CoA <-> CoA + 3-Oxohexanoyl-CoA  (cytosol)
   Genes: CP001107_1_636

6. (S)-Hydroxyhexanoyl-CoA:NAD+ oxidoreductase (rxn03249_c0), EC 1.1.1.35
   NAD + (S)-Hydroxyhexanoyl-CoA <-> H+ + NADH + 3-Oxohexanoyl-CoA  (cytosol)
   Genes: CP001107_1_637

7. Octanoyl-CoA:acetyl-CoA C-acyltransferase (rxn02680_c0), EC 2.3.1.16, 2.3.1.9
   Acetyl-CoA + Octanoyl-CoA <-> CoA + 3-Oxodecanoyl-CoA  (cytosol)
   Genes: CP001107_1_636

8. (S)-Hydroxydecanoyl-CoA:NAD+ oxidoreductase (rxn03244_c0), EC 1.1.1.35
   NAD + (S)-Hydroxydecanoyl-CoA <-> H+ + NADH + 3-Oxodecanoyl-CoA  (cytosol)
   Genes: CP001107_1_637

9. myristoyl-CoA:acetylCoA C-myristoyltransferase (rxn02804_c0), EC 2.3.1.16, 2.3.1.9
   Acetyl-CoA + Myristoyl-CoA <-> CoA + 3-Oxopalmitoyl-CoA  (cytosol)
   Genes: CP001107_1_636

10. (S)-3-Hydroxyhexadecanoyl-CoA:NAD+ oxidoreductase (rxn03239_c0), EC 1.1.1.35
   NAD + (S)-3-Hydroxyhexadecanoyl-CoA <-> H+ + NADH + 3-Oxopalmitoyl-CoA  (cytosol)
   Genes: CP001107_1_637

11. Decanoyl-CoA:acetyl-CoA C-acyltransferase (rxn03243_c0), EC 2.3.1.16, 2.3.1.9
   Acetyl-CoA + Decanoyl-CoA <-> CoA + 3-Oxododecanoyl-CoA  (cytosol)
   Genes: CP001107_1_636

12. (S)-3-Hydroxydodecanoyl-CoA:NAD+ oxidoreductase (rxn03242_c0), EC 1.1.1.35
   NAD + (S)-3-Hydroxydodecanoyl-CoA <-> H+ + NADH + 3-Oxododecanoyl-CoA  (cytosol)
   Genes: CP001107_1_637

13. Hexanoyl-CoA:acetyl-CoA C-acyltransferase (rxn03248_c0), EC 2.3.1.16, 2.3.1.9
   Acetyl-CoA + Hexanoyl-CoA <-> CoA + 3-Oxooctanoyl-CoA  (cytosol)
   Genes: CP001107_1_636

14. (S)-Hydroxyoctanoyl-CoA:NAD+ oxidoreductase (rxn03246_c0), EC 1.1.1.35
   NAD + (S)-Hydroxyoctanoyl-CoA <-> H+ + NADH + 3-Oxooctanoyl-CoA  (cytosol)
   Genes: CP001107_1_637

15. rxn03796 (rxn03796_c0), EC 2.3.1.16, 2.3.1.9
   CoA + Benzoyl acetyl-CoA <-> H+ + Acetyl-CoA + Benzoyl-CoA  (cytosol)
   Genes: CP001107_1_636

16. Acyl-CoA:acetyl-CoA C-acyltransferase (rxn05831_c0), EC 2.3.1.16, 2.3.1.9
   Acetyl-CoA + Acyl-CoA <-> CoA + 3-Oxoacyl-CoA  (cytosol)
   Genes: CP001107_1_636

17. (3S)-3-Hydroxyacyl-CoA:NAD+ oxidoreductase (rxn06037_c0), EC 1.1.1.35
   NAD + (S)-3-Hydroxyacyl-CoA <-> H+ + NADH + 3-Oxoacyl-CoA  (cytosol)
   Genes: CP001107_1_637

18. Lauroyl-CoA:acetyl-CoA C-acyltransferase (rxn06510_c0), EC 2.3.1.16, 2.3.1.9
   Acetyl-CoA + Lauroyl-CoA <-> CoA + 3-Oxotetradecanoyl-CoA  (cytosol)
   Genes: CP001107_1_636

19. (S)-3-Hydroxytetradecanoyl-CoA:NAD+ oxidoreductase (rxn06777_c0), EC 1.1.1.35
   H+ + NADH + 3-Oxotetradecanoyl-CoA -> NAD + (S)-3-Hydroxytetradecanoyl-CoA  (cytosol)
   Genes: CP001107_1_637

20. rxn07681 (rxn07681_c0), EC 2.3.1.16, 2.3.1.9
   Acetyl-CoA + OPC6-CoA <-> CoA + 3-Oxo-OPC8-CoA  (cytosol)
   Genes: CP001107_1_636

21. rxn07680 (rxn07680_c0), EC 1.1.1.35
   NAD + 3-Hydroxy-OPC8-CoA <-> H+ + NADH + 3-Oxo-OPC8-CoA  (cytosol)
   Genes: CP001107_1_637

22. rxn07685 (rxn07685_c0), EC 2.3.1.16, 2.3.1.9
   Acetyl-CoA + OPC4-CoA <-> CoA + 3-Oxo-OPC6-CoA  (cytosol)
   Genes: CP001107_1_636

23. rxn07684 (rxn07684_c0), EC 1.1.1.35
   NAD + 3-Hydroxy-OPC6-CoA <-> H+ + NADH + 3-Oxo-OPC6-CoA  (cytosol)
   Genes: CP001107_1_637

24. rxn07689 (rxn07689_c0), EC 2.3.1.16, 2.3.1.9
   Acetyl-CoA + (+)-7-Isojasmonic acid CoA <-> CoA + 3-Oxo-OPC4-CoA  (cytosol)
   Genes: CP001107_1_636

25. rxn07688 (rxn07688_c0), EC 1.1.1.35
   NAD + 3-Hydroxy-OPC4-CoA <-> H+ + NADH + 3-Oxo-OPC4-CoA  (cytosol)
   Genes: CP001107_1_637

26. rxn07727 (rxn07727_c0), EC 2.3.1.16, 2.3.1.9
   Acetyl-CoA + (4Z,7Z,10Z,13Z,16Z,19Z)-Docosahexaenoyl-CoA <-> CoA + (6Z,9Z,12Z,15Z,18Z,21Z)-3-Oxotetracosahexa-6,9,12,15,18,21-enoyl-CoA  (cytosol)
   Genes: CP001107_1_636

27. rxn07743 (rxn07743_c0), EC 2.3.1.16, 2.3.1.9
   Acetyl-CoA + (4Z,7Z,10Z,13Z,16Z)-Docosapentaenoyl-CoA <-> CoA + (6Z,9Z,12Z,15Z,18Z)-3-Oxotetracosapenta-6,9,12,15,18-enoyl-CoA  (cytosol)
   Genes: CP001107_1_636

28. 7-methyl-3-oxo-6-octenoyl-CoA:acetyl-CoA C-acyltransferase (rxn07880_c0), EC 2.3.1.16, 2.3.1.9
   CoA + 7-Methyl-3-oxo-6-octenoyl-CoA <-> Acetyl-CoA + 5-Methylhex-4-enoyl-CoA  (cytosol)
   Genes: CP001107_1_636

29. 3-methylcrotonyl-CoA:acetyl-CoA C-acyltransferase (rxn07884_c0), EC 2.3.1.16, 2.3.1.9
   CoA + 5-Methyl-3-oxo-4-hexenoyl-CoA <-> H+ + Acetyl-CoA + Dimethylacryloyl-CoA  (cytosol)
   Genes: CP001107_1_636

30. (S)-3-Hydroxybutanoyl-CoA hydro-lyase (rxn02167_c0), EC 4.2.1.55
   (S)-3-Hydroxybutyryl-CoA <-> H2O + Crotonyl-CoA  (cytosol)
   Genes: CP001107_1_876

31. (3R)-3-Hydroxybutanoyl-CoA hydro-lyase (rxn02168_c0), EC 4.2.1.55
   (R)-3-Hydroxybutanoyl-CoA <-> H2O + Crotonyl-CoA  (cytosol)
   Genes: CP001107_1_876

32. rxn03874 (rxn03874_c0), EC 4.2.1.55
   H2O + H+ + Crotonyl-CoA <-> 3-Hydroxybutanoyl-CoA  (cytosol)
   Genes: CP001107_1_876

33. rxn02527 (rxn02527_c0), EC 1.1.1.-
   H+ + NADH + Butanal <-> NAD + n-Butanol  (cytosol)
   Genes: CP001107_1_1973 or CP001107_1_2701 or CP001107_1_86 or CP001107_1_946

34. 3alpha,7alpha,24-trihydroxy-5beta-cholestanoyl-CoA:NAD+ oxidoreductase (rxn03287_c0), EC 1.1.1.35
   NAD + 3alpha,7alpha,24-Trihydroxy-5beta-cholestanoyl-CoA <-> H+ + NADH + 3alpha,7alpha-Dihydroxy-5beta-24-oxocholestanoyl-CoA  (cytosol)
   Genes: CP001107_1_637

35. acetyl-CoA C-acyltransferase, putative / 3-ketoacyl-CoA thiolase, putative (rxn03288_c0), EC 2.3.1.16, 2.3.1.9
   CoA + 3alpha,7alpha-Dihydroxy-5beta-24-oxocholestanoyl-CoA -> Propionyl-CoA + Chenodeoxyglycocholoyl-CoA  (cytosol)
   Genes: CP001107_1_636

36. 3alpha,7alpha,12alpha,24-tetrahydroxy-5beta-cholestanoyl-CoA:NAD+ oxidoreductase (rxn03289_c0), EC 1.1.1.35
   NAD + 3alpha,7alpha,12alpha,24-Tetrahydroxy-5beta-cholestanoyl-CoA <-> H+ + NADH + 3alpha,7alpha,12alpha-Trihydroxy-5beta-24-oxocholestanoyl-CoA  (cytosol)
   Genes: CP001107_1_637

37. 3alpha,7alpha,12alpha,24-tetrahydroxy-5beta-cholestanoyl-CoA:NAD+ oxidoreductase (rxn15495_c0), EC 1.1.1.35
   NAD + (24R,25R)-3alpha,7alpha,12alpha,24-Tetrahydroxy-5beta-cholestan-26- oyl-CoA <-> H+ + NADH + 3alpha,7alpha,12alpha-Trihydroxy-5beta-24-oxocholestanoyl-CoA  (cytosol)
   Genes: CP001107_1_637

38. (3S)-3-Hydroxyacyl-CoA:NAD+ oxidoreductase (rxn03860_c0), EC 1.1.1.35
   NAD + (Hydroxymethylphenyl)succinyl-CoA <-> H+ + NADH + Benzoylsuccinyl-CoA  (cytosol)
   Genes: CP001107_1_637

39. (S)-3-hydroxyacyl-CoA:NAD+ oxidoreductase (rxn04750_c0), EC 1.1.1.35
   H+ + NADH + 3-Oxoadipyl-CoA -> NAD + (3S)-3-Hydroxyadipyl-CoA  (cytosol)
   Genes: CP001107_1_637

40. 3-hydroxy-5-methylhex-4-enoyl-CoA:NAD+ oxidoreductase (rxn07883_c0), EC 1.1.1.35
   NAD + 3-Hydroxy-5-methylhex-4-enoyl-CoA <-> H+ + NADH + 5-Methyl-3-oxo-4-hexenoyl-CoA  (cytosol)
   Genes: CP001107_1_637

41. 3-hydroxyacyl-CoA dehydrogenase (3-oxooctadecanoyl-CoA) (rxn08700_c0), EC 1.1.1.35
   NAD + (S)-3-Hydroxyoctadecanoyl-CoA -> H+ + NADH + 3-Oxostearoyl-CoA  (cytosol)
   Genes: CP001107_1_637

42. 3-ketoacyl-CoA thiolase (rxn08767_c0), EC 2.3.1.16, 2.3.1.9
   CoA + 3-Oxostearoyl-CoA -> H+ + Acetyl-CoA + Palmitoyl-CoA  (cytosol)
   Genes: CP001107_1_636

43. 3-Hydroxy-2-methylpropanoate:NAD+ oxidoreductase (rxn15510_c0), EC 1.1.1.35
   NAD + (2R)-3-hydroxy-2-methylpropanoate <-> H+ + NADH + (2S)-2-methyl-3-oxopropanoate  (cytosol)
   Genes: CP001107_1_637